One subsystem of SRR9220403.asm1 (Gibbons-Lab/2021_microbiome_course_data), a genome-scale metabolic model of an organism or community that the file does not name: 8 reactions and 16 genes.
The model file names no subsystems; reactions are grouped by the subsystem or pathway that their identifiers have in BiGG, VMH, KEGG or MetaCyc, so a group may be only a fragment of its pathway.

1. Aminoacetone:oxygen oxidoreductase(deaminating)(flavin-containing), EC 1.4.3.21, 1.4.3.4, 1.4.3.6
   Aminoacetone + H2O + O2 → Hydrogen peroxide + Methylglyoxal + Ammonium  (cytosol)

2. Aldose reductase (methylglyoxal), EC 1.1.1.-
   H+ + Methylglyoxal + NADPH → Acetol cytosol + NADP+  (cytosol)
   Genes: k141_103_90 or k141_170_1 or k141_390_15 or k141_390_24 or k141_436_54 or k141_676_12 or k141_707_78 or k141_714_91 or k141_822_39

3. Glyoxalase III, EC 4.2.1.130
   H2O + Methylglyoxal → H+ + D-Lactate  (cytosol)
   Genes: k141_766_69

4. D-Lactaldehyde:NAD+ 1-oxidoreductase, EC 1.1.1.78, 1.1.1.79
   H+ + Methylglyoxal + NADH → D-Lactaldehyde + NAD+  (cytosol)
   Genes: k141_18_51 or k141_390_24 or k141_822_39

5. Lacaldehyde reductase (R-propane-1,2-diol forming), EC 1.1.1.77
   H+ + D-Lactaldehyde + NADH ⇌ (R)-Propane-1,2-diol + NAD+  (cytosol)
   Genes: k141_390_24 or k141_822_77

6. Lactoylglutathione lyase, EC 4.4.1.5
   Reduced glutathione + Methylglyoxal → (R)-S-Lactoylglutathione  (cytosol)
   Genes: k141_348_2 or k141_707_44 or k141_766_69

7. Hydroxyacylglutathione hydrolase, EC 3.1.2.6
   H2O + (R)-S-Lactoylglutathione → Reduced glutathione + H+ + D-Lactate  (cytosol)
   Genes: k141_714_86 or k141_766_69

8. Methylglyoxal synthase, EC 4.2.3.3
   Dihydroxyacetone phosphate → Methylglyoxal + Phosphate  (cytosol)
   Genes: k141_682_162 (can also be spontaneous)

Genes: k141_103_90, k141_170_1, k141_390_15, k141_390_24, k141_436_54, k141_676_12, k141_707_78, k141_714_91, k141_822_39, k141_714_86, k141_766_69, k141_18_51, k141_822_77, k141_348_2, k141_707_44, k141_682_162

Subsystem: Methylglyoxal Metabolism